Ralstonia_solanacearum_GMI1000_SEED_model (cdanielmachado/carveme_paper): Toluene degradation
Organism: Ralstonia pseudosolanacearum GMI1000
3 reactions and 10 genes.
The model file names no subsystems; reactions are grouped by the subsystem or pathway that their identifiers have in BiGG, VMH, KEGG or MetaCyc, so a group may be only a fragment of its pathway.

1. (3S)-3-Hydroxyacyl-CoA:NAD+ oxidoreductase, EC 1.1.1.35
   NAD + (Hydroxymethylphenyl)succinyl-CoA <=> NADH + H+ + Benzoylsuccinyl-CoA  (cytosol_0)
   Genes: RS_RS12705 or WP_011003354.1 or RS_RS08885 or RS_RS02350 or WP_011001948.1 or WP_011000435.1 or WP_043876608.1 or RS_RS10115

2. 4-formylbenzenesulfonate:NAD+ oxidoreductase, EC 1.2.1.62
   H2O + NAD + 4-Sulfobenzaldehyde <=> NADH + 2 H+ + 4-Sulfobenzoate  (cytosol_0)
   Genes: WP_011003540.1

3. 4-Carboxymethyl-4-methylbut-2-en-1,4-olide methylmutase, EC 5.4.99.14
   4-Methylmuconolactone <=> 3-Methylmuconolactone  (cytosol_0)
   Genes: WP_011000533.1